One subsystem of 1005999.13 (emmamglass/ProbioticsAndWomensHealth), a genome-scale metabolic model of Leminorella grimontii ATCC 33999 = DSM 5078: 4 reactions and 2 genes.
The model file names no subsystems; reactions are grouped by the subsystem or pathway that their identifiers have in BiGG, VMH, KEGG or MetaCyc, so a group may be only a fragment of its pathway.
Gene identifiers with a prefix, such as ebt:EBL_c34260, appear to be sequence matches in KEGG and can belong to other species.

1. R09233, EC 1.14.12.-, 1.14.12.24
   2,4-DNT + NADH + O2 + H+ <-> 4-Methyl-5-nitrocatechol + NAD + Nitrite  (cytosol)
   Genes: ebt:EBL_c34260

2. rxn07804, EC 1.-.-.-
   Trinitrotoluene + 2 NADPH + 2 H+ <-> 4-Hydroxylamino-2,6-dinitrotoluene + H2O + 2 NADP  (cytosol)
   Genes: lri:NCTC12151_02001

3. rxn07807, EC 1.-.-.-
   2 NADH + 2 H+ + Trinitrotoluene <-> H2O + 2 NAD + 4-Hydroxylamino-2,6-dinitrotoluene  (cytosol)
   Genes: lri:NCTC12151_02001

4. rxn07832, EC 1.-.-.-
   2 NADH + 2 H+ + Trinitrotoluene <-> 2-Hydroxylamino-4,6-dinitrotoluene + H2O + 2 NAD  (cytosol)
   Genes: lri:NCTC12151_02001

Subsystem: Nitrotoluene degradation